AGORA2 Bacillus cereus BAG3O 2: CoA synthesis
Organism: Bacillus cereus BAG3O 2
12 reactions and 15 genes.

1. acyl-carrier protein synthase (ACPS1), EC 2.7.8.7
   apoprotein + CoA => acyl carrier protein + H+ + adenosine 3,5-bismonophosphate(4-)  (cytosol)
   Genes: IE1_RS26430

2. ATP:Pantothenate 4-Phosphotransferase (r0578), EC 2.7.1.33
   ATP + pantetheine <=> ADP + H+ + Pantetheine 4-phosphate  (cytosol)
   Genes: 1053182.3.13_9.peg or 1053182.3.2689_8.peg

3. Phosphopantetheine Adenylyltransferase (Ec 2.7.7.3) (PTPAT)
   ATP + H+ + Pantetheine 4-phosphate => Dephospho-CoA + Diphosphate  (cytosol)
   Genes: 1053182.3.1601_15.peg or 1053182.3.5140_16.peg

4. Dephospho Coenzyme A Kinase (DPCOAK), EC 2.7.1.24
   ATP + Dephospho-CoA => ADP + CoA + H+  (cytosol)
   Genes: 1053182.3.960_12.peg

5. 2 dehydropantoate formaldehyde lyase 3 methyl 2 oxobutanoate forming (2DHPL)
   2-Dehydropantoate <=> 3-methyl-2-oxobutanoate + formaldehyde  (cytosol)
   Genes: IE1_RS26130

6. 3-methyl-2-oxobutanoate hydroxymethyltransferase (MOHMT), EC 2.1.2.11
   3-methyl-2-oxobutanoate + H2O + 5,10-Methylenetetrahydrofolate => 2-Dehydropantoate + 5,6,7,8-Tetrahydrofolate  (cytosol)
   Genes: 1053182.3.4058.peg

7. 2-dehydropantoate 2-reductase (DPR), EC 1.1.1.169
   2-Dehydropantoate + H+ + NADPH => NADP+ + (R)-Pantoate  (cytosol)
   Genes: 1053182.3.1610.peg or 1053182.3.3790.peg

8. pantothenate synthase (PANTS), EC 6.3.2.1
   beta-alanine + ATP + (R)-Pantoate => AMP + H+ + (R)-Pantothenate + Diphosphate  (cytosol)
   Genes: 1053182.3.4057.peg

9. Pantothenate Kinase (PNTK), EC 2.7.1.33
   ATP + (R)-Pantothenate => D-4-Phosphopantothenate + ADP + H+  (cytosol)
   Genes: 1053182.3.13_9.peg or 1053182.3.2689_8.peg

10. Phosphopantothenate-Cysteine Ligase (PPNCL3), EC 6.3.2.-, 6.3.2.5
   D-4-Phosphopantothenate + ATP + L-cysteine => N-((R)-4-Phosphopantothenoyl)-L-cysteine + AMP + H+ + Diphosphate  (cytosol)
   Genes: IE1_RS08450 or IE1_RS13365

11. Phosphopantothenoylcysteine Decarboxylase (PPCDC), EC 4.1.1.36
   N-((R)-4-Phosphopantothenoyl)-L-cysteine + H+ => CO2 + Pantetheine 4-phosphate  (cytosol)
   Genes: 1053182.3.1660.peg

12. (R)-4-Phosphopantothenate:L-Cysteine Ligase Ec:6.3.2.5 (r0671)
   D-4-Phosphopantothenate + CTP + L-cysteine => N-((R)-4-Phosphopantothenoyl)-L-cysteine + CMP + H+ + Diphosphate  (cytosol)
   Genes: 1053182.3.1660.peg or 1053182.3.2671.peg

Genes: IE1_RS26130, IE1_RS26430, 1053182.3.960_12.peg, 1053182.3.1610.peg, 1053182.3.3790.peg, 1053182.3.4058.peg, 1053182.3.4057.peg, 1053182.3.13_9.peg, 1053182.3.2689_8.peg, 1053182.3.1660.peg, IE1_RS08450, IE1_RS13365, 1053182.3.1601_15.peg, 1053182.3.5140_16.peg, 1053182.3.2671.peg